Arginine and proline metabolism in [Clostridium] hylemonae
Subsystem of 89153.9 (emmamglass/ProbioticsAndWomensHealth), a genome-scale metabolic model of [Clostridium] hylemonae. It holds 35 reactions and 60 genes.
The model file names no subsystems; reactions are grouped by the subsystem or pathway that their identifiers have in BiGG, VMH, KEGG or MetaCyc, so a group may be only a fragment of its pathway.
Gene identifiers with a prefix, such as csci:HDCHBGLK_03170, appear to be sequence matches in KEGG and can belong to other species.

reaction | equation | compartment | EC | gene rule | PMID
rxn32253_c: L-erythro-4-Hydroxyglutamate:2-oxoglutarate aminotransferase | 2-Oxoglutarate + (2S,4R)-2-amino-4-hydroxypentanedioate <=> L-Glutamate + (2R)-2-hydroxy-4-oxopentanedioate | cytosol | 2.6.1.1, 2.6.1.23 | csci:HDCHBGLK_03170 or csci:HDCHBGLK_02333 | -
rxn33610_c: Amino-Acid N-Acetyltransferase | Acetyl-CoA + L-Glutamate => N-Acetyl-L-glutamate + CoA + H+ | cytosol | 2.3.1.1 | vas:GT360_16340 or csci:HDCHBGLK_02308 or csci:HDCHBGLK_02307 or lacy:A4V08_33620 or cap:CLDAP_16940 | -
rxn38121_c: 2-N-acetyl-L-ornithine:L-glutamate N-acetyltransferase | N-Acetylornithine + L-Glutamate <=> Ornithine + N-Acetyl-L-glutamate | cytosol | 2.3.1.35 | csci:HDCHBGLK_02308 | -
rxn28051_c: Carbamoyl-phosphate:L-ornithine carbamoyltransferase | Ornithine + Carbamoylphosphate => Citrulline + Phosphate + H+ | cytosol | 2.1.3.3 | rgn:RGna_12855 or csci:HDCHBGLK_00892 | -
rxn28377_c: N-acetyl-L-citrulline amidohydrolase | N-Acetyl-L-citrulline + H2O <=> Acetate + Citrulline | cytosol | 3.5.1.16 | selo:AXE86_06750 | -
rxn30596_c: 2-N-acetyl-L-ornithine amidohydrolase | H2O + N-Acetylornithine <=> Acetate + Ornithine | cytosol | 3.5.1.14, 3.5.1.16 | selo:AXE86_06750 | -
rxn31977_c: Ornithine Decarboxylase | Ornithine + H+ => CO2 + Putrescine | cytosol | 4.1.1.17 | nsh:GXM_10276 | -
rxn00855_c: Acetyl-Coa:Putrescine N-Acetyltransferase | Putrescine + Acetyl-CoA => N-Acetylputrescine + CoA + H+ | cytosol | 2.3.1.57 | boa:Bovatus_00538 or fnu:FN1057 | -
rxn31997_c: N-Acetylputrescine:oxygen | H2O + O2 + N-Acetylputrescine => N4-Acetylaminobutanal + NH3 + H2O2 | cytosol | 1.4.3.4 | req:REQ_00370 | -
rxn33696_c: N4-Acetylaminobutanal:NAD+ oxidoreductase | H2O + NAD + N4-Acetylaminobutanal <=> 4-Acetamidobutanoate + NADH + 2 H+ | cytosol | 1.2.1.3 | ddl:Desdi_0680 | -
rxn00471_c: L-Ornithine Ammonia-Lyase (Cyclizing; L-Proline-Forming) | Ornithine => L-Proline + NH3 | cytosol | 4.3.1.12 | toc:Toce_0467 or eav:EH197_09485 | -
rxn00933_c: Proline Racemase | L-Proline => D-Proline | cytosol | 5.1.1.4 | csci:HDCHBGLK_00545 or hdi:HDIA_0807 | -
rxn15368_c: 5-Aminopentanoate:lipoate oxidoreductase (cyclizing) | (R)-Lipoic acid + 5-Aminopentanoate <=> D-Proline + Dihydrolipoate | cytosol | 1.21.4.1 | toc:Toce_1679 or cale:FDN13_14100 or geq:CG018_01690 or gsa:FOC50_03415 or piv:NCTC13079_00345 or csci:HDCHBGLK_00542 or vcp:H9L18_10975 or toc:Toce_1683 or ccha:ELD05_12230 or cbl:CLK_3050 | -
rxn38909_c: 1-pyrroline-5-carboxylate reductase | NADP + L-Proline <=> 1-Pyrroline-5-carboxylate + NADPH + 2 H+ | cytosol | 1.5.1.2 | cpy:Cphy_3151 or fpla:A4U99_07255 or csci:HDCHBGLK_00214 or csci:HDCHBGLK_00964 or elim:B2M23_13430 | -
rxn38910_c: 1-pyrroline-5-carboxylate reductase | NAD + L-Proline <=> NADH + 2 H+ + 1-Pyrroline-5-carboxylate | cytosol | 1.5.1.2 | cpy:Cphy_3151 or fpla:A4U99_07255 or csci:HDCHBGLK_00214 or csci:HDCHBGLK_00964 or elim:B2M23_13430 | -
rxn30332_c: ACETYLGLUTKIN-RXN | ATP + N-Acetyl-L-glutamate <=> n-acetylglutamyl-phosphate + ADP | cytosol | 2.7.2.8 | csci:HDCHBGLK_02309 | -
rxn30339_c: N-Acetyl-G-Glutamyl-Phosphate Reductase, Irreversible, Mitochondrial | NADPH + H+ + n-acetylglutamyl-phosphate <=> NADP + Phosphate + 2-Acetamido-5-oxopentanoate | cytosol | 1.2.1.38 | csci:HDCHBGLK_02306 | -
rxn30089_c: 2-N-acetyl-L-ornithine:2-oxoglutarate 5-aminotransferase | 2-Oxoglutarate + N-Acetylornithine <=> 2-Acetamido-5-oxopentanoate + L-Glutamate | cytosol | 2.6.1.11 | csci:HDCHBGLK_02310 or cck:Ccar_05375 | -
rxn05128_c: 4-(Glutamylamino)butanoate amidohydrolase | gamma-Glutamyl-GABA + H2O <=> GABA + L-Glutamate | cytosol | 3.5.1.94 | erwi:GN242_07300 | -
rxn38123_c: ATP-L-glutamate 5-phosphotransferase | ATP + L-Glutamate <=> ADP + L-Glutamyl 5-phosphate | cytosol | 2.7.2.11 | csci:HDCHBGLK_02304 | -
rxn34567_c: Glutamate-5-Semialdehyde Dehydrogenase, Glyoxysome | L-Glutamyl 5-phosphate + NADPH + H+ => L-Glutamate5-semialdehyde + NADP + Phosphate | cytosol | 1.2.1.41 | csci:HDCHBGLK_02305 | -
rxn33132_c: 4-Aminobutyraldehyde:NAD+ oxidoreductase | 4-Aminobutanal + H2O + NADP <=> NADPH + 2 H+ + GABA | cytosol | 1.2.1.3 | ddl:Desdi_0680 | -
rxn30209_c: 1-pyrroline dehydrogenase | H2O + NAD + 4-Aminobutanal <=> NADH + 2 H+ + GABA | cytosol | 1.2.1.-, 1.2.1.19, 1.2.1.3 | ddl:Desdi_0680 | -
rxn01374_c: Creatinine amidohydrolase | Creatinine + H2O <=> Creatine | cytosol | 3.5.2.10 | crs:FQB35_12790 or tpe:Tpen_0822 or cco:CCC13826_0158 or csci:HDCHBGLK_02465 or aco:Amico_0022 | -
rxn38142_c: 4-Guanidinobutanamide amidohydrolase | 4-Guanidinobutanamide + H2O => 4-Guanidinobutanoate + NH3 | cytosol | 3.5.1.4 | bfm:BP422_07935 or vei:Veis_0353 or lagg:B0E33_10030 | -
rxn05124_c: rxn05124 | gamma-L-Glutamylputrescine + H2O + O2 => gamma-glutamyl-gamma-butyraldehyde + NH3 + H2O2 | cytosol | 1.4.3.-, 1.4.3.M3 | btt:HD73_0482 | -
rxn03426_c: D-Aspartate:2-oxoglutarate aminotransferase | D-Aspartate + 4-Hydroxy-2-oxoglutarate <=> 4-Hydroxy-L-glutamate + Oxaloacetate | cytosol | 2.6.1.21 | lacy:A4V08_09160 | -
rxn30397_c: HPROa | trans-4-Hydroxy-L-proline + NAD <=> 3-Hydroxy-L-1-pyrroline-5-carboxylate + NADH + 2 H+ | cytosol | 1.5.1.2 | cpy:Cphy_3151 or fpla:A4U99_07255 or csci:HDCHBGLK_00214 or csci:HDCHBGLK_00964 or elim:B2M23_13430 | -
rxn30398_c: L-hydroxyproline dehydrogenase (NADP) | NADP + trans-4-Hydroxy-L-proline <=> NADPH + 2 H+ + 3-Hydroxy-L-1-pyrroline-5-carboxylate | cytosol | 1.5.1.2 | cpy:Cphy_3151 or fpla:A4U99_07255 or csci:HDCHBGLK_00214 or csci:HDCHBGLK_00964 or elim:B2M23_13430 | -
rxn35318_c: Urea:carbon-dioxide ligase (ADP-forming) | ATP + Urea + H2CO3 <=> ADP + Phosphate + H+ + Allophanate | cytosol | 6.3.4.6 | htq:FRZ44_06530 | -
rxn00002_c: Urea-1-carboxylate amidohydrolase | Allophanate + H2O + 3 H+ => 2 CO2 + 2 NH3 | cytosol | 3.5.1.54 | psb:Psyr_2720 or rru:Rru_A1505 or ndp:E2C04_14660 | -
rxn05012_c: carbamoyl-phosphate:N2-acetyl-L-ornithine carbamoyltransferase | Carbamoylphosphate + N-Acetylornithine => N-Acetyl-L-citrulline + Phosphate + H+ | cytosol | 2.1.3.9 | bpj:B2904_orf2101 | -
rxn02090_c: Creatinine iminohydrolase | H2O + H+ + Creatinine <=> N-Methylhydantoin + NH3 | cytosol | 3.5.4.1, 3.5.4.21 | loki:Lokiarch_40350 | -
rxn02281_c: N-Methylimidazolidine-2,4-dione amidohydrolase (ATP-hydrolysing) | N-Methylhydantoin + 2 H2O + ATP => N-Carbamoylsarcosine + ADP + Phosphate + 2 H+ | cytosol | 3.5.2.14 | tmr:Tmar_1546 or tmr:Tmar_1547 | -
rxn35371_c: ARGDC | L-Arginine + H+ <=> Agmatine + CO2 | cytosol | 4.1.1.19 | csci:HDCHBGLK_01010 | -